One subsystem of AGORA2 Bacillus sp B jedd, a genome-scale metabolic model of Bacillus sp B jedd, version 2.01: 33 reactions and 38 genes.

1. alcohol dehydrogenase (ethanol), EC 1.1.1.1, 1.1.1.71
   Ethanol + NAD+ <=> Acetaldehyde + H+ + NADH  (cytosol)
   Genes: BN1002_RS02680 or BN1002_RS11005
   Rhea 25293; KEGG R00754; MetaNetX MNXR95725

2. Aldehyde Dehydrogenase (Acetaldehyde, NAD), EC 1.2.1.3, 1.2.1.5
   Acetaldehyde + H2O + NAD+ => Acetate + 2 H+ + NADH  (cytosol)
   Genes: BN1002_RS05560 or BN1002_RS16955 or BN1002_RS10285
   Rhea 25297; KEGG R00710; MetaNetX MNXR95749

3. Acetyl Coenzyme A Synthetase, EC 6.2.1.1
   Acetate + ATP + CoA => Acetyl-CoA + AMP + Diphosphate  (cytosol)
   Genes: BN1002_RS14870
   Rhea 23179; KEGG R00235; MetaNetX MNXR95413

4. pyruvate dehydrogenase (dihydrolipoamide) reversible, EC 2.3.1.12
   S-Acetyldihydrolipoamide + CoA <=> Acetyl-CoA + dihydrolipoamide  (cytosol)
   Genes: BN1002_RS07240
   MetaNetX MNXR55828

5. pyruvate dehydrogenase (dihydrolipoamide dehydrogenase), EC 1.8.1.4
   dihydrolipoamide + NAD+ => H+ + lipoamide + NADH  (cytosol)
   Genes: BN1002_RS12700 or (BN1002_RS07245 or BN1002_RS10615)
   MetaNetX MNXR55548

6. Aldehyde Dehydrogenase (Acetaldehyde, NADP), EC 1.2.1.-, 1.2.1.4, 1.2.1.5
   Acetaldehyde + H2O + NADP+ => Acetate + 2 H+ + NADPH  (cytosol)
   Genes: BN1002_RS10995
   Rhea 25301; KEGG R00711; MetaNetX MNXR95750

7. aldehyde dehydrogenase D glyceraldehyde NAD
   D-Glyceraldehyde + H2O + NAD+ => D-glycerate + 2 H+ + NADH  (cytosol)
   Genes: BN1002_RS16955 or BN1002_RS10285 or BN1002_RS05560

8. Enolase, EC 4.2.1.11
   D-Glycerate 2-phosphate <=> H2O + Phosphoenolpyruvate  (cytosol)
   Genes: BN1002_RS18590
   Rhea 10167; KEGG R00658; MetaNetX MNXR97932

9. Pyruvate Kinase, EC 2.7.1.40
   ADP + H+ + Phosphoenolpyruvate => ATP + Pyruvate  (cytosol)
   Genes: BN1002_RS14655
   Rhea 18160; KEGG R00200; MetaNetX MNXR103371

10. L-Lactate Dehydrogenase, EC 1.1.1.27
   L-lactate + NAD+ <=> H+ + NADH + Pyruvate  (cytosol)
   Genes: BN1002_RS13095
   Rhea 23447; KEGG R00703; MetaNetX MNXR101040

11. Pyruvate,phosphate dikinase., EC 2.7.9.1
   ATP + phosphate + Pyruvate => AMP + H+ + Phosphoenolpyruvate + Diphosphate  (cytosol)
   Genes: BN1002_RS11055
   MetaNetX MNXR4389

12. GTP:Pyruvate O2-Phosphotransferase, EC 2.7.1.40
   GDP + H+ + Phosphoenolpyruvate => GTP + Pyruvate  (cytosol)
   Genes: BN1002_RS14655
   MetaNetX MNXR73657

13. CTP:Pyruvate O2-Phosphotransferase, EC 2.7.1.40
   CDP + H+ + Phosphoenolpyruvate => CTP + Pyruvate  (cytosol)
   Genes: BN1002_RS14655
   MetaNetX MNXR73676

14. UTP:Pyruvate O2-Phosphotransferase, EC 2.7.1.40
   H+ + Phosphoenolpyruvate + UDP => Pyruvate + UTP  (cytosol)
   Genes: BN1002_RS14655
   MetaNetX MNXR73681

15. DATP:Pyruvate O2-Phosphotransferase, EC 2.7.1.40
   dADP + H+ + Phosphoenolpyruvate => dATP + Pyruvate  (cytosol)
   Genes: BN1002_RS14655
   KEGG R01138; MetaNetX MNXR97145

16. DATP:Pyruvate O2-Phosphotransferase, EC 2.7.1.40
   dGDP + H+ + Phosphoenolpyruvate => dGTP + Pyruvate  (cytosol)
   Genes: BN1002_RS14655
   MetaNetX MNXR59293

17. fructose-1-phosphate kinase, EC 2.7.1.56
   ATP + D-Fructose 1-phosphate => ADP + D-Fructose 1,6-bisphosphate + H+  (cytosol)
   Genes: BN1002_RS16675 and BN1002_RS16765
   MetaNetX MNXR2301

18. Fructose-Bisphosphate Aldolase, EC 4.1.2.13
   D-Fructose 1,6-bisphosphate <=> Dihydroxyacetone phosphate + Glyceraldehyde 3-phosphate  (cytosol)
   Genes: BN1002_RS19875 or BN1002_RS20820
   Rhea 14732; KEGG R01068; MetaNetX MNXR99459

19. Triose-Phosphate Isomerase, EC 5.3.1.1
   Dihydroxyacetone phosphate <=> Glyceraldehyde 3-phosphate  (cytosol)
   Genes: BN1002_RS18605
   KEGG R01015; MetaNetX MNXR104918

20. Glyceraldehyde-3-Phosphate Dehydrogenase, EC 1.2.1.12, 1.2.1.59
   Glyceraldehyde 3-phosphate + NAD+ + phosphate <=> 3-Phospho-D-glyceroyl phosphate + H+ + NADH  (cytosol)
   Genes: BN1002_RS18615 or BN1002_RS14585
   Rhea 10303; KEGG R01061; MetaNetX MNXR100040

21. Acylphosphatase, EC 3.6.1.7
   3-Phospho-D-glyceroyl phosphate + H2O => 3-Phospho-D-glycerate + H+ + phosphate  (cytosol)
   Genes: BN1002_RS11585 or BN1002_RS17190
   KEGG R01515; MetaNetX MNXR95410

22. Phosphoglycerate Kinase, EC 2.7.2.3
   3-Phospho-D-glycerate + ATP <=> 3-Phospho-D-glyceroyl phosphate + ADP  (cytosol)
   Genes: BN1002_RS18610
   Rhea 14804; KEGG R01512; MetaNetX MNXR102538

23. Phosphoglycerate Mutase, EC 5.4.2.1, 5.4.2.11, 5.4.2.12
   D-Glycerate 2-phosphate <=> 3-Phospho-D-glycerate  (cytosol)
   Genes: BN1002_RS18600
   Rhea 15904; KEGG R01518; MetaNetX MNXR102547

24. Fructose-Bisphosphatase, EC 3.1.3.11
   D-Fructose 1,6-bisphosphate + H2O => D-Fructose 6-phosphate + phosphate  (cytosol)
   Genes: BN1002_RS19860
   MetaNetX MNXR99465

25. beta-D-Glucose 6-phosphate ketol-isomerase, EC 5.3.1.9
   beta-D-glucose 6-phosphate <=> D-Fructose 6-phosphate  (cytosol)
   Genes: BN1002_RS15760
   MetaNetX MNXR82946

26. Phosphofructokinase, EC 2.7.1.11
   ATP + D-Fructose 6-phosphate => ADP + D-Fructose 1,6-bisphosphate + H+  (cytosol)
   Genes: BN1002_RS14660
   MetaNetX MNXR102507

27. Glucose-6-Phosphate Isomerase, EC 5.3.1.9
   D-Glucose 6-phosphate <=> D-Fructose 6-phosphate  (cytosol)
   Genes: BN1002_RS15760
   MetaNetX MNXR102535

28. aldose 1-epimerase (glucose), reversible, EC 5.1.3.3
   beta D-glucose <=> D-glucose  (cytosol)
   Genes: BN1002_RS01550
   MetaNetX MNXR93728

29. Hexokinase (D-Glucose:ATP), EC 2.7.1.1, 2.7.1.2
   ATP + D-glucose => ADP + D-Glucose 6-phosphate + H+  (cytosol)
   Genes: BN1002_RS13075 or BN1002_RS16330
   Rhea 17828; KEGG R00299; MetaNetX MNXR100612

30. Phosphoglucomutase, EC 5.4.2.2, 5.4.2.5, 5.4.2.8
   D-Glucose 1-phosphate <=> D-Glucose 6-phosphate  (cytosol)
   Genes: BN1002_RS22510
   KEGG R08639; MetaNetX MNXR102548

31. glucose-1-phosphate adenylyltransferase, EC 2.7.7.27
   ATP + D-Glucose 1-phosphate + H+ => ADP alpha-D-glucoside(2-) + Diphosphate  (cytosol)
   Genes: (BN1002_RS11030 or BN1002_RS15265) and (BN1002_RS15270 or BN1002_RS11035)
   MetaNetX MNXR33815

32. Phosphofructokinase, EC 2.7.1.11
   ATP + D-Tagatose 6-phosphate => ADP + H+ + D-Tagatose 1,6-biphosphate  (cytosol)
   Genes: BN1002_RS14660 or BN1002_RS16675
   MetaNetX MNXR4173

33. phosphoglucomutase, EC 5.4.2.2
   beta D-Glucose 1-phosphate <=> beta-D-glucose 6-phosphate  (cytosol)
   Genes: BN1002_RS15925
   MetaNetX MNXR6562

Genes: BN1002_RS14870, BN1002_RS11585, BN1002_RS17190, BN1002_RS02680, BN1002_RS11005, BN1002_RS05560, BN1002_RS16955, BN1002_RS10285, BN1002_RS10995, BN1002_RS18590, BN1002_RS19875, BN1002_RS20820, BN1002_RS19860, BN1002_RS16675, BN1002_RS16765, BN1002_RS15760, BN1002_RS01550, BN1002_RS18615, BN1002_RS14585, BN1002_RS11030, BN1002_RS15265, BN1002_RS15270, BN1002_RS11035, BN1002_RS13075, BN1002_RS16330, BN1002_RS13095, BN1002_RS07240, BN1002_RS12700, BN1002_RS07245, BN1002_RS10615, BN1002_RS14660, BN1002_RS18610, BN1002_RS18600, BN1002_RS22510, BN1002_RS15925, BN1002_RS11055, BN1002_RS14655, BN1002_RS18605

Subsystem: Glycolysis/gluconeogenesis